m9-EX_glc_e:7.44Context_Model (extrevaro/e-merlin): genome-scale metabolic model of Pseudomonas putida KT2440
File m9-EX_glc_e:7.44Context_Model.xml in the GitHub repository extrevaro/e-merlin.

The model has 1965 reactions, 2153 metabolites and 1303 genes. Metabolites by compartment: cytosol 1339, periplasm 465, extracellular space 349.
The model file names no subsystems; reactions are grouped by the subsystem or pathway that their identifiers have in BiGG, VMH, KEGG or MetaCyc, so a group may be only a fragment of its pathway.

Subsystems (reactions, genes):
- Transport, Inner Membrane: 162, 185
- PHAs Metabolism: 150, 11
- Cofactor and Prosthetic Group Biosynthesis: 150, 143
- Fatty Acid Metabolism: 139, 13
- Glycerophospholipid metabolism: 108, 24
- Cell Envelope Biosynthesis: 102, 45
- Nucleotide Salvage Pathway: 78, 50
- Transport, Outer Membrane: 56, 23
- Alternate Carbon Metabolism: 54, 77
- Transport, Outer Membrane Porin: 53, 16
- Membrane Lipid Metabolism: 44, 25
- Inorganic Ion Transport and Metabolism: 43, 75
- Arginine and proline metabolism: 38, 47
- Alginate biosynthesis: 31, 8
- Murein Recycling: 28, 17
- Exchange and demand reactions: 24, 0
- Valine, leucine, and isoleucine metabolism: 23, 20
- Purine and Pyrimidine Biosynthesis: 22, 20
- Aromatic Compounds Degradation, B Ketoadipate pathway: 22, 27
- Alternate Carbon and Nitrogen source, Amines and Polyamines Metabolism: 22, 33
- tRNA charging: 21, 22
- Transport, solvent extrusion: 19, 14
- Alternate Carbon and Nitrogen source, Dipeptide Metabolism: 18, 4
- Oxidative Phosphorylation: 18, 66
- Iron uptake and metabolism: 17, 20
- Histidine metabolism: 17, 17
- Methionine Metabolism: 16, 19
- Lysine metabolism: 15, 17
- Tyrosine, Tryptophan, and Phenylalanine Metabolism: 15, 20
- Cell Envelope Biosynthesis, Lipid A Biosynthesis: 15, 14
- Threonine and Lysine Metabolism: 14, 18
- Cell Envelope Biosynthesis, LPS Biosynthesis: 14, 7
- Phenylalanine, tyrosine and tryptophan biosynthesis: 13, 15
- Glycolysis / Gluconeogenesis: 13, 20
- Alternate Carbon and Nitrogen source, D Amino acids Metabolism: 12, 5
- Pentose phosphate pathway: 12, 13
- Murein Biosynthesis: 12, 11
- Reactions with no subsystem: 11, 18
- Folate Metabolism: 11, 21
- Cell Envelope Biosynthesis, O antigen Biosynthesis: 11, 13
- Cysteine Metabolism: 10, 18
- Glutamate metabolism: 10, 9
- Citric Acid Cycle: 9, 17
- Nitrogen metabolism: 9, 8
- Alanine and Aspartate Metabolism: 9, 14
- Heavy Metal Tolerance: 9, 12
- Lipopolysaccharide Biosynthesis / Recycling: 9, 8
- Xenobiotic tolerance: 9, 11
- Fatty acid biosynthesis: 9, 7
- Transport: 8, 18
- Starch and sucrose metabolism: 8, 6
- Alternate Carbon, Levulinate Metabolism: 8, 5
- Transport, ABC system: 7, 16
- Fatty acid activation: 7, 2
- Glycine and Serine Metabolism: 7, 10
- Cofactor and Prosthetic Group Biosynthesis,  Pyrroloquinoline quinone biosynthesis: 6, 4
- Pyruvate metabolism: 6, 11
- Porphyrin and chlorophyll metabolism: 6, 6
- Aromatic Compounds Degradation, Nicotinic acid pathway: 6, 7
- Cofactor and Prosthetic Group Biosynthesis, Queuosine biosynthesis: 6, 2
- Tyrosine metabolism: 5, 5
- Alternate Carbon: 5, 4
- Alternate Carbon and Nitrogen source, Nucleotide Metabolism: 5, 6
- Sulfur metabolism: 5, 6
- Pyrimidine catabolism: 5, 5
- Alternate Carbon, Ascorbate and Aldarate Metabolism: 5, 5
- Anaplerotic Reactions: 5, 7
- Valine, leucine and isoleucine degradation: 5, 7
- Aliphatic open-chain ketones metabolism: 5, 1
- Aromatic Compounds Degradation, Gallic acid Metabolism: 4, 4
- Glyoxylate Metabolism: 4, 4
- Cofactor and Prosthetic Group Biosynthesis, Porphyrin and Chlorophyll Metabolism: 4, 4
- TCA cycle: 4, 4
- Selenoamino acid metabolism: 4, 4
- Alternate Carbon and Nitrogen source, Hydroxy proline metabolism: 3, 3
- Propanoate metabolism: 3, 3
- Alternate Carbon and Nitrogen source, Ectoine Metabolism: 3, 5
- Biomass and maintenance functions: 3, 1
- Amino Acid Metabolism: 3, 3
- Aromatic Compounds Degradation, Phenylacetyl CoA Catabolom: 3, 3
- Vitamins and Cofactor Biosynthesis: 3, 3
- Intracellular demand: 3, 0
- Fatty Acid Degradation: 3, 4
- Glyoxylate and dicarboxylate metabolism: 3, 5
- Butanoate metabolism: 3, 3
- Cofactor and Prosthetic Group Biosynthesis, FeS clusters metabolism: 3, 5
- Tryptophan metabolism: 3, 4
- Cofactor and Prosthetic Group Biosynthesis, Terpenoid backbone biosynthesis: 3, 2
- Phosphonate and phosphinate metabolism: 3, 3
- Inorganic polyphosphates metabolism: 3, 2
- Glycolysis: 2, 2
- Other Amino Acid Metabolism: 2, 2
- beta-Alanine metabolism: 2, 3
- ROS Detoxification: 2, 4
- Cell Envelope Biosynthesis, Cellulose Metabolism: 2, 2
- Folate biosynthesis: 2, 2
- Methylglyoxal Metabolism: 2, 2
- Purine metabolism: 2, 3
- Glutathione metabolism: 2, 5
- Nucleotide Metabolism: 2, 2
- Cofactor biosynthesis: Vitamin B12: 2, 2
- Gluconeogenesis: 2, 2
- Nucleotides: 2, 3
- Aromatic Compounds Degradation, Toluene Pathway: 2, 2
- Glycine, serine and threonine metabolism: 2, 2
- Sulfite metabolism: 1, 3
- Formaldehyde Metabolism: 1, 1
- Methane metabolism: 1, 8
- Glycerolipid metabolism: 1, 2
- Terpenoid backbone biosynthesis: 1, 1
- Heme Degradation: 1, 2
- Inositol Metabolism: 1, 1
- Aromatic Acid Breakdown: 1, 1
- Energy Metabolism: 1, 3
- Cofactor and Prosthetic Group Metabolism: 1, 4
- Aromatic Compound degradation: 1, 1
- Intracellular source/sink: 1, 0
- Cofactor and Prosthetic Group Biosynthesis, Pantothenate and CoA Biosynthesis: 1, 1
- Fructose and mannose metabolism: 1, 2
- Purine metabolism (De novo): 1, 1
- Redox Metabolism: 1, 2
- Biotin metabolism: 1, 1
- Phenylalanine metabolism: 1, 3
- Pyrimidine metabolism: 1, 1
- Benzoate degradation: 1, 2
- Cofactor and Prosthetic Group Biosynthesis, Thiamine Metabolism: 1, 0

Biomass reaction Biomass P putida KT2440  aa DNA RNA ATP murein FA ions soluble: 0.000223 10-Formyltetrahydrofolate [cytosol] + 0.000223 [2Fe-2S] iron-sulfur cluster [cytosol] + 0.000223 [4Fe-4S] iron-sulfur cluster [cytosol] + 0.000223 5-Methyltetrahydrofolate [cytosol] + 0.000279 Acetyl-CoA [cytosol] + 0.000223 Adenosylcobalamin [cytosol] + 0.598267 L-Alanine [cytosol] + 0.000223 S-Adenosyl-L-methionine [cytosol] + 0.354251 L-Arginine [cytosol] + 0.158931 L-Asparagine [cytosol] + 0.284685 L-Aspartate [cytosol] + 46.9189 ATP C10H12N5O13P3 [cytosol] + 0.000223 Bis-molybdopterin guanine dinucleotide [cytosol] + 0.000223 Biotinyl 5 AMP C20H27N7O9PS [cytosol] + 0.004226 Calcium [cytosol] + 0.000223 Chorismate [cytosol] + 0.004226 Chloride [cytosol] + 1.8e-05 Cardiolipin (tetratetradecanoyl, n-C14:0) [periplasm] + 0.000578 Cardiolipin (tetrahexadecanoyl, n-C16:0) [periplasm] + 0.002873 Cardiolipin (tetrahexadec-9-enoyl, n-C16:1) [periplasm] + 0.000192 Cardiolipin (tetraoctadecanoyl, n-C18:0) [periplasm] + 0.001309 Cardiolipin (tetraoctadec-11-enoyl, n-C18:1) [periplasm] + 0.000167 Coenzyme A [cytosol] + 0.002817 Co2+ [cytosol] + 0.00041 Cyclopropane phosphatidylethanolamine (dihexadec-9,10-cyclo-anoyl, n-C16:0 cyclo) [cytosol] + 0.000226 Cyclopropane phosphatidylglycerol (dihexadec-9,10-cyclo-anoyl, n-C16:0 cyclo) [cytosol] + 0.159783 CTP C9H12N3O14P3 [cytosol] + 0.002817 Copper [cytosol] + 0.055652 L-Cysteine [cytosol] + 0.010804 DATP C10H12N5O12P3 [cytosol] + 0.01721 DCTP C9H12N3O13P3 [cytosol] + 0.017423 DGTP C10H12N5O13P3 [cytosol] + 0.010854 DTTP C10H13N2O14P3 [cytosol] + 0.000223 Flavin adenine dinucleotide oxidized [cytosol] + 0.00634 Fe2+ [cytosol] + 0.00634 Iron (Fe3+) [cytosol] + 0.251507 L-Glutamine [cytosol] + 0.301809 L-Glutamate [cytosol] + 0.431309 Glycine [cytosol] + 0.000223 Reduced glutathione [cytosol] + 0.210704 GTP C10H12N5O14P3 [cytosol] + 41.3974 H2O [cytosol] + 0.000223 Heme O C49H56FeN4O5 [cytosol] + 0.126289 L-Histidine [cytosol] + 0.244551 L-Isoleucine [cytosol] + 0.158509 Potassium [cytosol] + 0.628769 L-Leucine [cytosol] + 0.000223 Lipoate (protein bound) [cytosol] + 0.008696 Lipopolysacharide LPS from P putida KT2440 [extracellular space] + 0.180336 L-Lysine [cytosol] + 3.1e-05 Malonyl CoA C24H33N7O19P3S [cytosol] + 0.122008 L-Methionine [cytosol] + 0.007044 Magnesium [cytosol] + 0.000223 5,10-Methylenetetrahydrofolate [cytosol] + 0.002817 Manganese [cytosol] + 0.002817 Molybdate [cytosol] + 0.000223 Molybdopterin guanine dinucleotide [cytosol] + 0.001979 Two linked disacharide tripeptide murein units (uncrosslinked, middle of chain) [periplasm] + 0.000326 Two disacharide linked murein units, tripeptide crosslinked tetrapeptide (A2pm->D-ala) (middle of chain) [periplasm] + 0.007917 Two linked disacharide tetrapeptide murein units (uncrosslinked, middle of chain) [periplasm] + 0.002941 Two disacharide linked murein units, tetrapeptide corsslinked tetrapeptide (A2pm->D-ala) (middle of chain) [periplasm] + 6.6e-05 Three disacharide linked murein units (tetrapeptide crosslinked tetrapeptide (A2pm->D-ala) & tetrapeptide corsslinked tetrapeptide (A2pm->D-ala)) (middle of chain) [periplasm] + 0.003522 Sodium [cytosol] + 0.001786 Nicotinamide adenine dinucleotide [cytosol] + 4.4e-05 Nicotinamide adenine dinucleotide - reduced [cytosol] + 0.000111 Nicotinamide adenine dinucleotide phosphate [cytosol] + 0.000335 Nicotinamide adenine dinucleotide phosphate - reduced [cytosol] + 0.010567 Ammonium [cytosol] + 0.002817 Nickel [cytosol] + 0.000251 Phosphatidylethanolamine (ditetradecanoyl, n-C14:0) [cytosol] + 0.007882 Phosphatidylethanolamine (dihexadecanoyl, n-C16:0) [cytosol] + 0.039155 Phosphatidylethanolamine (dihexadec-9enoyl, n-C16:1) [cytosol] + 0.002622 Phosphatidylethanolamine (dioctadecanoyl, n-C18:0) [cytosol] + 0.017845 Phosphatidylethanolamine (dioctadec-11-enoyl, n-C18:1) [cytosol] + 0.000138 Phosphatidylglycerol (ditetradecanoyl, n-C14:0) [cytosol] + 0.004354 Phosphatidylglycerol (dihexadecanoyl, n-C16:0) [cytosol] + 0.021632 Phosphatidylglycerol (dihexadec-9-enoyl, n-C16:1) [cytosol] + 0.001449 Phosphatidylglycerol (dioctadecanoyl, n-C18:0) [cytosol] + 0.009859 Phosphatidylglycerol (dioctadec-11-enoyl, n-C18:1) [cytosol] + 0.191038 L-Phenylalanine [cytosol] + 0.000223 Protoheme C34H30FeN4O4 [cytosol] + 0.000223 Reduced pyrroloquinoline-quinone [cytosol] + 0.26328 L-Proline [cytosol] + 0.03327 Putrescine [cytosol] + 0.000223 Pyridoxal 5'-phosphate [cytosol] + 0.000223 Pyoverdine P putida specific [extracellular space] + 0.000223 Ubiquinol-8 [cytosol] + 0.000223 Riboflavin C17H20N4O6 [cytosol] + 0.301274 L-Serine [cytosol] + 0.000223 Siroheme C42H36FeN4O16 [cytosol] + 0.003522 Sulfate [cytosol] + 9.8e-05 Succinyl-CoA [cytosol] + 0.000223 5,6,7,8-Tetrahydrofolate [cytosol] + 0.000223 Tetrahydromonapterin [cytosol] + 0.000223 Thiamine diphosphate [cytosol] + 0.256324 L-Threonine [cytosol] + 0.077592 L-Tryptophan [cytosol] + 0.135921 L-Tyrosine [cytosol] + 5.5e-05 Undecaprenyl diphosphate [cytosol] + 0.143215 UTP C9H11N2O15P3 [cytosol] + 0.389034 L-Valine [cytosol] + 0.002817 Zinc [cytosol] => 46.7502 ADP C10H12N5O10P2 [cytosol] + 46.7502 H+ [cytosol] + 46.7467 Phosphate [cytosol] + 0.73868 Diphosphate [cytosol]